Photosynthesis in an organism or community that the file does not name
Subsystem of ModelinRefCondition_rib_D_c (bgoli/cbmpy-dev), a genome-scale metabolic model of an organism or community that the file does not name. It holds 11 reactions.
The model file names no subsystems; reactions are grouped by the subsystem or pathway that their identifiers have in BiGG, VMH, KEGG or MetaCyc, so a group may be only a fragment of its pathway.

reaction | equation | compartment | EC | gene rule | PMID
MEHLER: Mehler reaction | H+ + 0.5 O2 + Nicotinamide adenine dinucleotide phosphate - reduced -> H2O + Nicotinamide adenine dinucleotide phosphate | cytosol | 1.6.3.2 | - | -
PSI_2: photosystem I (ferrocytochrome) | 2 Ferrocytochrome c6 [thylakoid lumen] + 2 Oxidized ferredoxin [cytosol] + 2 Photon [cytosol] -> 2 Ferricytochrome c6 [thylakoid lumen] + 2 Reduced ferredoxin [cytosol] | several | - | - | -
FNOR: ferredoxin---NADP+ reductase | H+ + Nicotinamide adenine dinucleotide phosphate + 2 Reduced ferredoxin <-> Nicotinamide adenine dinucleotide phosphate - reduced + 2 Oxidized ferredoxin | cytosol | 1.18.1.2 | - | -
PSI: photosystem I (plastocyanin) | 2 Plastocyanin(Cu+) [thylakoid lumen] + 2 Oxidized ferredoxin [cytosol] + 2 Photon [cytosol] -> 2 Plastocyanin(Cu2+) [thylakoid lumen] + 2 Reduced ferredoxin [cytosol] | several | - | - | -
FQR: Cyclic Electron Flow | 2 H+ [cytosol] + Plastoquinone [thylakoid lumen] + 2 Reduced ferredoxin [cytosol] -> Plastoquinol [thylakoid lumen] + 2 Oxidized ferredoxin [cytosol] | several | - | - | -
CYTBDu: cytochrome oxidase bd (plastocianine-8_ 2 protons) (lumen) | Plastoquinol + 0.5 O2 -> Plastoquinone + H2O | thylakoid lumen | - | - | -
PSII: photosystem II | 2 H+ [cytosol] + Plastoquinone [thylakoid lumen] + H2O [thylakoid lumen] + 2 Photon [cytosol] -> 2 H+ [thylakoid lumen] + Plastoquinol [thylakoid lumen] + 0.5 O2 [thylakoid lumen] | several | - | - | -
CBFCu: cytochrome b6/f complex | 2 H+ [cytosol] + Plastoquinol [thylakoid lumen] + 2 Plastocyanin(Cu2+) [thylakoid lumen] -> 4 H+ [thylakoid lumen] + Plastoquinone [thylakoid lumen] + 2 Plastocyanin(Cu+) [thylakoid lumen] | several | - | - | -
CYO1b2_syn: cytochrome c oxidase, synechocystis (2 protons) | 4 H+ [cytosol] + 2 Plastocyanin(Cu+) [thylakoid lumen] + 0.5 O2 [thylakoid lumen] -> 2 H+ [thylakoid lumen] + 2 Plastocyanin(Cu2+) [thylakoid lumen] + H2O [thylakoid lumen] | several | - | - | -
CBFC2: cytochrome b6/f complex | 2 H+ [cytosol] + 2 Ferricytochrome c6 [thylakoid lumen] + Plastoquinol [thylakoid lumen] -> 4 H+ [thylakoid lumen] + 2 Ferrocytochrome c6 [thylakoid lumen] + Plastoquinone [thylakoid lumen] | several | - | - | -
CYO1b_syn: cytochrome c oxidase, synechocystis (2 protons) | 4 H+ [cytosol] + 2 Ferrocytochrome c6 [thylakoid lumen] + 0.5 O2 [thylakoid lumen] -> 2 H+ [thylakoid lumen] + 2 Ferricytochrome c6 [thylakoid lumen] + H2O [thylakoid lumen] | several | - | - | -